Lipopolysaccharide biosynthesis in Streptococcus gallolyticus UCN34
Subsystem of AGORA2 Streptococcus gallolyticus UCN34, a genome-scale metabolic model of Streptococcus gallolyticus UCN34, version 2.01. It holds 3 reactions and 5 genes.

reaction | equation | compartment | EC | gene rule | PMID
Glucosyltransferase IV, reversible | hydrogenphosphate + Sucrose <-> D-Fructose + D-Glucose 1-phosphate | cytosol | 2.4.1.- | GALLO_RS01150 or gtfA [WP_009853331.1] | -
3-deoxy-manno-octulosonate cytidylyltransferase | CTP + 3-Deoxy-D-manno-2-octulosonate -> CMP-3-deoxy-D-manno-octulosonate + Diphosphate | cytosol | 2.7.7.38 | GALLO_RS01200 or FOC63_RS05180 [WP_009853339.1] | -
dTDP-4-dehydrorhamnose reductase, reversible | dTDP-4-dehydro-6-deoxy-L-mannose(2-) + proton + Nicotinamide adenine dinucleotide phosphate - reduced <-> dTDP-L-rhamnose + Nicotinamide adenine dinucleotide phosphate | cytosol | 1.1.1.133 | GALLO_RS07205 or GALLO_RS07205 | -